One subsystem of EMBL GEMs Synergistes jonesii 78 1, a genome-scale metabolic model of Synergistes jonesii 78 1: 6 reactions and 12 genes.
The model file names no subsystems; reactions are grouped by the subsystem or pathway that their identifiers have in BiGG, VMH, KEGG or MetaCyc, so a group may be only a fragment of its pathway.

1. Glycine C-acetyltransferase, EC 2.3.1.37
   Acetyl-CoA + Glycine ⇌ L-2-Amino-3-oxobutanoate + CoA  (cytosol)

2. Glycerate kinase, EC 2.7.1.31
   ATP + (R)-Glycerate → D-Glycerate 2-phosphate + ADP + H+  (cytosol)
   Genes: EH55_RS09295 or EH55_RS02555

3. Phosphoglycerate dehydrogenase, EC 1.1.1.95
   3-Phospho-D-glycerate + NAD+ → 3-Phosphohydroxypyruvate + H+ + NADH  (cytosol)
   Genes: EH55_RS03025 or WP_037974917.1 or serA or WP_051682491.1

4. Phosphoserine transaminase, EC 2.6.1.52
   3-Phosphohydroxypyruvate + L-Glutamate → 2-Oxoglutarate + O-Phospho-L-serine  (cytosol)
   Genes: serC

5. Phosphoserine phosphatase (L-serine), EC 3.1.3.3
   H2O + O-Phospho-L-serine → Phosphate + L-Serine  (cytosol)
   Genes: WP_081839571.1

6. L-serine deaminase, EC 4.3.1.19
   L-Serine → Ammonium + Pyruvate  (cytosol)
   Genes: EH55_RS03095 or (EH55_RS04950 and sdaAB) or (sdaAA and sdaAB)

Subsystem: Glycine and Serine Metabolism